"Central carbon metabolism, Pentose phosphate pathway" in an organism or community that the file does not name
Subsystem of iPfu, Genome-scale metabolic model of Pyrococcus furiosus Strain DSM 3638 (zhanglab/GEM-iPfu), a genome-scale metabolic model of an organism or community that the file does not name. It holds 5 reactions and 3 genes.

- alpha-D-Ribose 5-phosphate (R5P) ⇌ D-Ribulose 5-phosphate (Ru5P) in the cytosol. D-ribose-5-phosphate aldose-ketose-isomerase (EC 5.3.1.6), encoded by PF1258.
- Formaldehyde (FA) + D-Ribulose 5-phosphate (Ru5P) ⇌ D-arabino-Hex-3-ulose 6-phosphate (A3H6P) in the cytosol. 3-Hexulose-6-phosphate synthase (HPS) (EC 4.1.2.43), encoded by PF0220. PMID 16788179. "This enzyme has been identified in Thermococcus kodakarensis (Tko):Tko possesses a single open reading frame (TK0475) encoding an 3-hexulose-6-phosphate synthase (HPS-) and 6-phospho-3-hexuloisomerase (PHI-) fused protein. [pmid:16788179]"
- D-arabino-Hex-3-ulose 6-phosphate (A3H6P) ⇌ D-Fructose 6-phosphate (F6P) in the cytosol. D-arabino-hex-3-ulose-6-phosphate isomerase, 6-phospho-3-hexuloisomerase (PHI) (EC 5.3.1.27), encoded by PF0220. PMID 16788179. "This enzyme has been identified in Thermococcus kodakarensis (Tko):Tko possesses a single open reading frame (TK0475) encoding an 3-hexulose-6-phosphate synthase (HPS-) and 6-phospho-3-hexuloisomerase (PHI-) fused protein. [pmid:16788179] beta-D-Fructose 6-phosphate (C05345) change to generic D-Fructose 6-phosphate (C00085), to keep consistent as other reactions in the GEM"
- NAD + D-Glucose → NADH + Proton (H+) + D-Glucono-1,5-lactone in the cytosol. D-Glucose:NAD+ 1-oxoreductase (EC 1.1.1.47), encoded by PF1853. "C00221 (beta-D-Glucose) change to C00031 (D-Glucose) to keep consistent as other reactions in the GEM"
- NADP + D-Glucose → NADPH + Proton (H+) + D-Glucono-1,5-lactone in the cytosol. D-Glucose:NADP+ 1-oxoreductase (EC 1.1.1.47), encoded by PF1853. "C00221 (beta-D-Glucose) change to C00031 (D-Glucose) to keep consistent as other reactions in the GEM"

Genes: PF1258, PF1853, PF0220